# Monobactam biosynthesis - Pectobacterium carotovorum subsp. carotovorum PC1
KEGG pathway pct00261
Organism: Pectobacterium carotovorum subsp. carotovorum PC1 (Prokaryotes > Bacteria > Enterobacteria > Pectobacterium)
The steps and any description are KEGG's general ones. This genome's genes are matched to them by orthology.
Class: Metabolism > Biosynthesis of other secondary metabolites

Monobactams are beta-lactam antibiotics containing a monocyclic beta-lactam nucleus, which is structurally different from penicillin and cephalosporin core structures with another fused ring. This diagram shows biosynthesis of nocardicin A, a naturally occurring monobactam, via the pentapeptide formed by condensation of L-4-hydroxyphenylglycine (L-pHPG), L-arginine and L-serine. Other naturally occurring monobactams are also shown but the biosynthetic pathway is not yet fully characterized. Sulfazecin and other 3-aminomonobactamic acid derivatives are derived from serine or threonine, and tabtoxinine-beta-lactam is a phytotoxin. Aztreonam, a synthetic monobactam originally isolated as SQ 26,180 from Chromobacterium violaceum, is the first clinically used monobactam.

## Reactions
- L-Aspartate => 4-Phospho-L-aspartate. ATP + L-Aspartate <=> ADP + 4-Phospho-L-aspartate (R00480, EC 2.7.2.4). Catalysed by aspartate kinase: PC1_3769; bifunctional aspartokinase / homoserine dehydrogenase 1: PC1_3668; bifunctional aspartokinase / homoserine dehydrogenase 2: PC1_0178.
- Sulfate => Adenylyl sulfate. ATP + Sulfate <=> Diphosphate + Adenylyl sulfate (R00529, EC 2.7.7.4). Catalysed by sulfate adenylyltransferase subunit 1: PC1_3360; sulfate adenylyltransferase subunit 2: PC1_3361.
- Pyruvate + L-Aspartate 4-semialdehyde => (2S,4S)-4-Hydroxy-2,3,4,5-tetrahydrodipicolinate. L-Aspartate 4-semialdehyde + Pyruvate <=> (2S,4S)-4-Hydroxy-2,3,4,5-tetrahydrodipicolinate + H2O (R10147, EC 4.3.3.7). Catalysed by 4-hydroxy-tetrahydrodipicolinate synthase: PC1_3538, PC1_1139, PC1_0016.
- (2S,4S)-4-Hydroxy-2,3,4,5-tetrahydrodipicolinate => 2,3,4,5-Tetrahydrodipicolinate. 2,3,4,5-Tetrahydrodipicolinate + NAD+ + H2O <=> (2S,4S)-4-Hydroxy-2,3,4,5-tetrahydrodipicolinate + NADH + H+ (R04198, EC 1.17.1.8). Catalysed by 4-hydroxy-tetrahydrodipicolinate reductase: PC1_3649.
- (2S,4S)-4-Hydroxy-2,3,4,5-tetrahydrodipicolinate => 2,3,4,5-Tetrahydrodipicolinate. 2,3,4,5-Tetrahydrodipicolinate + NADP+ + H2O <=> (2S,4S)-4-Hydroxy-2,3,4,5-tetrahydrodipicolinate + NADPH + H+ (R04199, EC 1.17.1.8). Catalysed by 4-hydroxy-tetrahydrodipicolinate reductase: PC1_3649.
- Tabtoxinine-beta-lactam => N1-Acetyl-tabtoxinine-beta-lactam. Acetyl-CoA + Tabtoxinine-beta-lactam <=> CoA + N1-Acetyl-tabtoxinine-beta-lactam (R10893, EC 2.3.1.-). Catalysed by acetyltransferase: PC1_0197.

## Other genes on the map
- PC1_3940: aspartate-semialdehyde dehydrogenase [K00133; EC 1.2.1.11]
